A KEGG organism pathway
Organism: Mycobacterium heckeshornense (Prokaryotes > Bacteria > Actinomycetota > Mycobacterium) (part 8 of 9)
Derived from the reference map by orthology, which does not show that the pathway is active here.

## Further reactions
- Sucrose <=> D-Glucose + D-Fructose. Sucrose + H2O <=> D-Fructose + D-Glucose (R00801, EC 3.2.1.20). Catalysed by alpha-glucosidase: aglA (JMUB5695_01880).
- alpha,alpha-Trehalose <=> D-Glucose. alpha,alpha-Trehalose + H2O <=> 2 D-Glucose (R00010, EC 3.2.1.28). Catalysed by alpha,alpha-trehalase: JMUB5695_01467; alpha,alpha-trehalase: JMUB5695_01961.
- UDP-glucose <=> alpha,alpha'-Trehalose 6-phosphate. UDP-glucose + alpha-D-Glucose 6-phosphate <=> UDP + alpha,alpha'-Trehalose 6-phosphate (R02737, EC 2.4.1.15). Catalysed by trehalose 6-phosphate synthase: otsA (JMUB5695_00565).
- alpha,alpha'-Trehalose 6-phosphate <=> alpha,alpha-Trehalose. alpha,alpha'-Trehalose 6-phosphate + H2O <=> alpha,alpha-Trehalose + Orthophosphate (R02778, EC 3.1.3.12). Catalysed by trehalose 6-phosphate phosphatase: otsB (JMUB5695_03767).
- Cellobiose <=> D-Glucose. Cellobiose + H2O <=> 2 D-Glucose (R00306, EC 3.2.1.21). Catalysed by beta-glucosidase: bglS.
- Cellodextrin <=> Cellobiose. Cellodextrin + (n-2) H2O <=> (n-2) D-Glucose + Cellobiose (R02887, EC 3.2.1.21). Catalysed by beta-glucosidase: bglS.
- beta-D-Glucoside <=> D-Glucose. beta-D-Glucoside + H2O <=> D-Glucose + ROH (R03527, EC 3.2.1.21). Catalysed by beta-glucosidase: bglS.
- D-Glucuronolactone <=> D-Glucarate. D-Glucuronolactone + NAD+ + 2 H2O <=> D-Glucarate + NADH + H+ (R02957, EC 1.2.1.3). Catalysed by aldehyde dehydrogenase (NAD+): aldA_1, JMUB5695_00739, JMUB5695_00763, JMUB5695_00811, JMUB5695_00877, JMUB5695_01026, aldA_2, JMUB5695_01829, JMUB5695_03530, JMUB5695_04486, JMUB5695_04590, JMUB5695_04640.
- O-Succinyl-L-homoserine <=> 2-Oxobutanoate. O-Succinyl-L-homoserine + H2O <=> 2-Oxobutanoate + Succinate + Ammonia (R00999, EC 2.5.1.48). Catalysed by cystathionine gamma-synthase: metB.
- O-Succinyl-L-homoserine <=> L-Homocysteine. O-Succinyl-L-homoserine + Hydrogen sulfide <=> L-Homocysteine + Succinate (R01288, EC 2.5.1.48, 2.5.1.-). Catalysed by cystathionine gamma-synthase: metB; O-succinylhomoserine sulfhydrylase: metZ (JMUB5695_04311).
- Indole-3-acetaldehyde <=> Indole-3-acetate. Indole-3-acetaldehyde + NAD+ + H2O <=> Indole-3-acetate + NADH + H+ (R02678, EC 1.2.1.3). Catalysed by aldehyde dehydrogenase (NAD+): aldA_1, JMUB5695_00739, JMUB5695_00763, JMUB5695_00811, JMUB5695_00877, JMUB5695_01026, aldA_2, JMUB5695_01829, JMUB5695_03530, JMUB5695_04486, JMUB5695_04590, JMUB5695_04640.
- (Indol-3-yl)acetamide <=> Indole-3-acetate. (Indol-3-yl)acetamide + H2O <=> Indole-3-acetate + Ammonia (R03096, EC 3.5.1.4). Catalysed by amidase: JMUB5695_00934, amiB2, amiA2, amiC_1, amiC_2.
- 3,4-Dihydroxyphenylacetaldehyde <=> 3,4-Dihydroxyphenylacetate. 3,4-Dihydroxyphenylacetaldehyde + NAD+ + H2O <=> 3,4-Dihydroxyphenylacetate + NADH + H+ (R03300, EC 1.2.1.39). Catalysed by phenylacetaldehyde dehydrogenase: JMUB5695_04433.
- 3-Hydroxyanthranilate <=> Cinnavalininate. 2 3-Hydroxyanthranilate + 4 Oxygen <=> Cinnavalininate + 2 Superoxide + 2 Hydrogen peroxide + 2 H+ (R02670, EC 1.11.1.21, 1.11.1.6). Catalysed by catalase: JMUB5695_03705; catalase-peroxidase: katG2.
- Nicotinate D-ribonucleotide <=> Nicotinate. Nicotinate D-ribonucleotide + Diphosphate + ADP + Orthophosphate <=> Nicotinate + 5-Phospho-alpha-D-ribose 1-diphosphate + ATP + H2O + H+ (R01724, EC 6.3.4.21). Catalysed by nicotinate phosphoribosyltransferase: pncB1_1 (JMUB5695_01458), pncB1_2 (JMUB5695_01726).
- Nicotinate <=> Nicotinamide. Nicotinamide + H2O <=> Nicotinate + Ammonia (R01268, EC 3.5.1.19). Catalysed by nicotinamidase/pyrazinamidase: pncA (JMUB5695_02306).
- Nicotinate D-ribonucleotide <=> Deamino-NAD+. Deamino-NAD+ + H2O <=> AMP + Nicotinate D-ribonucleotide (R03004, EC 3.6.1.22, 3.6.1.9). Catalysed by NAD+ diphosphatase: nudC (JMUB5695_03577); nucleoside triphosphate diphosphatase: mazG.
- Nicotinate D-ribonucleoside <=> Nicotinate. Nicotinate D-ribonucleoside + Orthophosphate <=> Nicotinate + alpha-D-Ribose 1-phosphate + H+ (R02295, EC 2.4.2.1). Catalysed by purine-nucleoside phosphorylase: punA.
- NAD+ <=> NADP+. ATP + NAD+ <=> ADP + NADP+ (R00104, EC 2.7.1.23). Catalysed by NAD+ kinase: ppnK (JMUB5695_02626).
- NAD+ <=> Nicotinamide. NAD+ + Histone N6-acetyl-L-lysine + H2O <=> Nicotinamide + Histone-L-lysine + O-Acetyl-ADP-ribose + H+ (R10633, EC 2.3.1.286). Catalysed by NAD-dependent protein deacetylase/lipoamidase: cobB_1 (JMUB5695_01399).
- NAD+ <=> Nicotinamide. NAD+ + Protein N6-acetyl-L-lysine + H2O <=> Nicotinamide + Protein lysine + O-Acetyl-ADP-ribose + H+ (R10634, EC 2.3.1.286). Catalysed by NAD-dependent protein deacetylase/lipoamidase: cobB_1.
- NAD+ <=> NADP+. NADPH + NAD+ + H+ <=> NADP+ + NADH + H+ (R13176, EC 7.1.1.1). Catalysed by proton-translocating NAD(P)+ transhydrogenase subunit alpha: pntAb (JMUB5695_04584), pntAa (JMUB5695_04585); proton-translocating NAD(P)+ transhydrogenase subunit beta: pntB (JMUB5695_04583).
- dGDP <=> dGTP. dGTP + Pyruvate <=> dGDP + Phosphoenolpyruvate (R01858, EC 2.7.1.40). Catalysed by pyruvate kinase: pyk.
- dGDP <=> dGMP. ATP + dGMP <=> ADP + dGDP (R02090, EC 2.7.4.8). Catalysed by guanylate kinase: gmk.
- dCDP <=> dCMP. ATP + dCMP <=> ADP + dCDP (R01665, EC 2.7.4.25). Catalysed by CMP/dCMP kinase: cmk.
- Links Enzyme N6-(lipoyl)lysine + 4-Methyl-2-oxopentanoate and [Dihydrolipoyllysine-residue (2-methylpropanoyl)transferase] S-(3-methylbutanoyl)dihydrolipoyllysine. 4-Methyl-2-oxopentanoate + Enzyme N6-(lipoyl)lysine <=> [Dihydrolipoyllysine-residue (2-methylpropanoyl)transferase] S-(3-methylbutanoyl)dihydrolipoyllysine + CO2 (R01702, EC 1.2.4.4). Catalysed by 2-oxoisovalerate dehydrogenase E1 component subunit alpha: pdhA; 2-oxoisovalerate dehydrogenase E1 component subunit beta: bkdB_2.
- L-Alanine <=> Pyruvate. L-Alanine + NAD+ + H2O <=> Pyruvate + Ammonia + NADH + H+ (R00396, EC 1.4.1.1). Catalysed by alanine dehydrogenase: ald (JMUB5695_03204).
- L-Alanine <=> D-Alanine (R00401, EC 5.1.1.1). Catalysed by alanine racemase: alr (JMUB5695_03797).
- Formyl-CoA <=> Oxalyl-CoA. Oxalyl-CoA <=> Formyl-CoA + CO2 (R01908, EC 4.1.1.8). Catalysed by oxalyl-CoA decarboxylase: ilvG_1 (JMUB5695_00611).
- L-Citrulline <=> L-Arginine. L-Arginine + H2O <=> L-Citrulline + Ammonia (R00552, EC 3.5.3.6). Catalysed by arginine deiminase: arcA (JMUB5695_01227).
- 4-Guanidinobutanamide <=> 4-Guanidinobutanoate. 4-Guanidinobutanamide + H2O <=> 4-Guanidinobutanoate + Ammonia (R03180, EC 3.5.1.4). Catalysed by amidase: JMUB5695_00934, amiB2, amiA2, amiC_1, amiC_2.
- D-Arginine <=> 5-Guanidino-2-oxopentanoate. D-Arginine + H2O + Oxygen <=> 5-Guanidino-2-oxopentanoate + Ammonia + Hydrogen peroxide (R02923, EC 1.4.3.3). Catalysed by D-amino-acid oxidase: aao.
- Indole <=> L-Tryptophan. L-Serine + Indole <=> L-Tryptophan + H2O (R00674, EC 4.2.1.20). Catalysed by tryptophan synthase alpha chain: trpA; tryptophan synthase beta chain: trpB.
- Pyridoxal phosphate <=> Pyridoxamine phosphate. Pyridoxamine phosphate + H2O + Oxygen <=> Pyridoxal phosphate + Ammonia + Hydrogen peroxide (R00277, EC 1.4.3.5). Catalysed by pyridoxamine 5'-phosphate oxidase: pdxH.
- D-Gluconic acid <=> 6-Phospho-D-gluconate. ATP + D-Gluconic acid <=> ADP + 6-Phospho-D-gluconate (R01737, EC 2.7.1.12). Catalysed by gluconokinase: aroK_1 (JMUB5695_02295).
- O-Phospho-L-serine <=> L-Cysteine. O-Phospho-L-serine + Hydrogen sulfide <=> L-Cysteine + Orthophosphate (R07274, EC 2.5.1.47). Catalysed by cysteine synthase: JMUB5695_00348.
- Thiamine <=> 5-(2-Hydroxyethyl)-4-methylthiazole + 4-Amino-5-hydroxymethyl-2-methylpyrimidine. Thiamine + H2O <=> 4-Amino-5-hydroxymethyl-2-methylpyrimidine + 5-(2-Hydroxyethyl)-4-methylthiazole + H+ (R02133, EC 3.5.99.2). Catalysed by thiaminase (transcriptional activator TenA): JMUB5695_02352.
- 4-Amino-5-aminomethyl-2-methylpyrimidine <=> 4-Amino-5-hydroxymethyl-2-methylpyrimidine. 4-Amino-5-aminomethyl-2-methylpyrimidine + H2O <=> 4-Amino-5-hydroxymethyl-2-methylpyrimidine + Ammonia (R09993, EC 3.5.99.2). Catalysed by thiaminase (transcriptional activator TenA): JMUB5695_02352.
- Tryptamine <=> Indole-3-acetaldehyde. Tryptamine + H2O + Oxygen <=> Indole-3-acetaldehyde + Ammonia + Hydrogen peroxide (R02173, EC 1.4.3.4). Catalysed by monoamine oxidase: aofH_1, aofH_2.
- Androstenedione <=> Androsta-1,4-diene-3,17-dione. Androstenedione + Acceptor <=> Androsta-1,4-diene-3,17-dione + Reduced acceptor (R09884, EC 1.3.99.4). Catalysed by 3-oxosteroid 1-dehydrogenase: kstD (JMUB5695_00511), JMUB5695_00572, JMUB5695_00958, JMUB5695_01797.
- Androsta-1,4-diene-3,17-dione <=> 9alpha-Hydroxyandrosta-1,4-diene-3,17-dione. Androsta-1,4-diene-3,17-dione + 2 Reduced ferredoxin + 2 H+ + Oxygen <=> 9alpha-Hydroxyandrosta-1,4-diene-3,17-dione + 2 Oxidized ferredoxin + H2O (R09860, EC 1.14.15.30). Catalysed by 3-ketosteroid 9alpha-monooxygenase subunit A: JMUB5695_00520, JMUB5695_00733; 3-ketosteroid 9alpha-monooxygenase subunit B: hmp (JMUB5695_00466), JMUB5695_00538, JMUB5695_00940.
- 3-Hydroxy-9,10-secoandrosta-1,3,5(10)-triene-9,17-dione <=> 3,4-Dihydroxy-9,10-secoandrosta-1,3,5(10)-triene-9,17-dione. 3-Hydroxy-9,10-secoandrosta-1,3,5(10)-triene-9,17-dione + Reduced FMN + Oxygen <=> 3,4-Dihydroxy-9,10-secoandrosta-1,3,5(10)-triene-9,17-dione + FMN + H2O (R09819, EC 1.14.14.12). Catalysed by 3-hydroxy-9,10-secoandrosta-1,3,5(10)-triene-9,17-dione monooxygenase: JMUB5695_00467, JMUB5695_00576; 3-hydroxy-9,10-secoandrosta-1,3,5(10)-triene-9,17-dione monooxygenase reductase component: JMUB5695_00470.
- 3,4-Dihydroxy-9,10-secoandrosta-1,3,5(10)-triene-9,17-dione <=> 3-Hydroxy-5,9,17-trioxo-4,5:9,10-disecoandrosta-1(10),2-dien-4-oate. 3,4-Dihydroxy-9,10-secoandrosta-1,3,5(10)-triene-9,17-dione + Oxygen <=> 3-Hydroxy-5,9,17-trioxo-4,5:9,10-disecoandrosta-1(10),2-dien-4-oate (R04597, EC 1.13.11.25). Catalysed by 3,4-dihydroxy-9,10-secoandrosta-1,3,5(10)-triene-9,17-dione 4,5-dioxygenase: hsaC_1 (JMUB5695_00469), JMUB5695_00575.
- 3-Hydroxy-5,9,17-trioxo-4,5:9,10-disecoandrosta-1(10),2-dien-4-oate <=> 3-[(3aS,4S,7aS)-7a-Methyl-1,5-dioxo-octahydro-1H-inden-4-yl]propanoate. 3-Hydroxy-5,9,17-trioxo-4,5:9,10-disecoandrosta-1(10),2-dien-4-oate + H2O <=> 3-[(3aS,4S,7aS)-7a-Methyl-1,5-dioxo-octahydro-1H-inden-4-yl]propanoate + (2Z,4Z)-2-Hydroxyhexa-2,4-dienoate (R09883, EC 3.7.1.17). Catalysed by 4,5:9,10-diseco-3-hydroxy-5,9,17-trioxoandrosta-1(10),2-diene-4-oate hydrolase: bphD (JMUB5695_00468).
- 3-[(3aS,4S,7aS)-7a-Methyl-1,5-dioxo-octahydro-1H-inden-4-yl]propanoate <=> 3-[(3aS,4S,7aS)-7a-Methyl-1,5-dioxo-octahydro-1H-inden-4-yl]propanoyl-CoA. ATP + 3-[(3aS,4S,7aS)-7a-Methyl-1,5-dioxo-octahydro-1H-inden-4-yl]propanoate + CoA <=> AMP + Diphosphate + 3-[(3aS,4S,7aS)-7a-Methyl-1,5-dioxo-octahydro-1H-inden-4-yl]propanoyl-CoA (R10769, EC 6.2.1.41). Catalysed by HIP---CoA ligase: fadD3 (JMUB5695_00476), JMUB5695_00690, JMUB5695_01061.
- Thymine <=> Thymidine. Thymidine + Orthophosphate <=> Thymine + 2-Deoxy-D-ribose 1-phosphate (R01570, EC 2.4.2.4). Catalysed by thymidine phosphorylase: deoA (JMUB5695_03731).
- dTTP <=> dTMP. dTTP + H2O <=> dTMP + Diphosphate (R11323, EC 3.6.1.9, 3.6.1.-). Catalysed by nucleoside triphosphate diphosphatase: mazG; nucleoside triphosphate pyrophosphatase: JMUB5695_03688.
- 7,8-Diaminononanoate <=> 8-Amino-7-(carboxyamino)nonanoate. 7,8-Diaminononanoate + CO2 <=> 8-Amino-7-(carboxyamino)nonanoate (R12933, EC 6.3.3.3). Catalysed by dethiobiotin synthetase: bioD.
- 3-Hydroxypimeloyl-CoA <=> 3-Oxopimeloyl-CoA. 3-Hydroxypimeloyl-CoA + NAD+ <=> 3-Oxopimeloyl-CoA + NADH + H+ (R05305, EC 1.1.1.35). Catalysed by 3-hydroxyacyl-CoA dehydrogenase / enoyl-CoA hydratase / 3-hydroxybutyryl-CoA epimerase: fadJ.
- 3-Oxopimeloyl-CoA <=> Glutaryl-CoA. 3-Oxopimeloyl-CoA + CoA <=> Glutaryl-CoA + Acetyl-CoA (R05586, EC 2.3.1.16). Catalysed by acetyl-CoA acyltransferase: JMUB5695_00893, atoB_2, JMUB5695_00996, JMUB5695_01386, ltp1.
- Biotin <=> Biotinyl-5'-AMP. ATP + Biotin <=> Diphosphate + Biotinyl-5'-AMP (R01074, EC 6.3.4.15). Catalysed by BirA family transcriptional regulator, biotin operon repressor / biotin---[acetyl-CoA-carboxylase] ligase: JMUB5695_03685.
- Biotinyl-5'-AMP <=> Holo-[carboxylase]. Biotinyl-5'-AMP + Apo-[carboxylase] <=> AMP + Holo-[carboxylase] (R05145, EC 6.3.4.15). Catalysed by BirA family transcriptional regulator, biotin operon repressor / biotin---[acetyl-CoA-carboxylase] ligase: JMUB5695_03685.
- HCO3- <=> CO2. HCO3- + H+ <=> CO2 + H2O (R10092, EC 4.2.1.1). Catalysed by carbonic anhydrase: mtcA2 (JMUB5695_00449), JMUB5695_01655.
- ADP-glucose <=> alpha-Maltose 1-phosphate. ADP-glucose + D-Glucose 1-phosphate <=> ADP + alpha-Maltose 1-phosphate (R11530, EC 2.4.1.342). Catalysed by alpha-maltose-1-phosphate synthase: JMUB5695_01590.
- alpha-Maltose 1-phosphate <=> Amylose. alpha-Maltose 1-phosphate + Amylose(n) <=> Orthophosphate + Amylose(n+2) (R09994, EC 2.4.99.16). Catalysed by starch synthase (maltosyl-transferring): glgE (JMUB5695_01721).
- Starch <=> Dextrin. Starch <=> Dextrin + Maltose (R02112, EC 3.2.1.1, 3.2.1.133). Catalysed by cyclomaltodextrinase / maltogenic alpha-amylase / neopullulanase: JMUB5695_02435; maltose alpha-D-glucosyltransferase / alpha-amylase: treS (JMUB5695_04629).
- Cyclomaltodextrin <=> Maltodextrin. Cyclomaltodextrin + H2O <=> Maltodextrin (R03122, EC 3.2.1.54). Catalysed by cyclomaltodextrinase / maltogenic alpha-amylase / neopullulanase: JMUB5695_02435.
- Maltodextrin <=> Maltose. Maltodextrin + H2O <=> Maltose (R11262, EC 3.2.1.1, 3.2.1.133). Catalysed by cyclomaltodextrinase / maltogenic alpha-amylase / neopullulanase: JMUB5695_02435; maltose alpha-D-glucosyltransferase / alpha-amylase: treS.
- Maltose <=> D-Glucose. Maltose + H2O <=> 2 D-Glucose (R00028, EC 3.2.1.20). Catalysed by alpha-glucosidase: aglA.
- Maltose <=> alpha,alpha-Trehalose (R01557, EC 5.4.99.16). Catalysed by maltose alpha-D-glucosyltransferase / alpha-amylase: treS.
- Maltose <=> D-Glucose. Amylose + n D-Glucose <=> n Maltose (R05196, EC 2.4.1.25). Catalysed by 4-alpha-glucanotransferase: malQ.
- Maltose <=> alpha-Maltose 1-phosphate. ATP + Maltose <=> ADP + alpha-Maltose 1-phosphate (R09945, EC 2.7.1.175). Catalysed by maltokinase: mak (JMUB5695_04628).
- 4a-Hydroxytetrahydrobiopterin <=> Dihydrobiopterin. 4a-Hydroxytetrahydrobiopterin <=> Dihydrobiopterin + H2O (R04734, EC 4.2.1.96). Catalysed by 4a-hydroxytetrahydrobiopterin dehydratase: JMUB5695_01409.
- Tetrahydrobiopterin <=> 7,8-Dihydrobiopterin. Tetrahydrobiopterin + NADP+ <=> 7,8-Dihydrobiopterin + NADPH + H+ (R11765, EC 1.5.1.3). Catalysed by dihydrofolate reductase: folA.
- Naringenin <=> Naringenin 7-O-beta-D-glucoside. Naringenin 7-O-beta-D-glucoside + H2O <=> Naringenin + beta-D-Glucose (R13081, EC 3.2.1.21). Catalysed by beta-glucosidase: bglS.
- Tyramine <=> 4-Hydroxyphenylacetaldehyde. Tyramine + H2O + Oxygen <=> 4-Hydroxyphenylacetaldehyde + Ammonia + Hydrogen peroxide (R02382, EC 1.4.3.4). Catalysed by monoamine oxidase: aofH_1, aofH_2.
- Trehalose dimycolate <=> Mycolic acid. Trehalose dimycolate + H2O <=> Mycolic acid + Trehalose monomycolate (R13279). Catalysed by trehalose dimycolate hydrolase: cut3 (JMUB5695_03820).
- (S)-4-Hydroxymandelonitrile <=> Dhurrin. Dhurrin + H2O <=> (S)-4-Hydroxymandelonitrile + beta-D-Glucose (R10035, EC 3.2.1.21). Catalysed by beta-glucosidase: bglS.
- Reduced FMN <=> FMN. Reduced FMN + NADP+ <=> FMN + NADPH + H+ (R05706, EC 1.5.1.38). Catalysed by FMN reductase: JMUB5695_00962.
- Reduced FMN <=> Dimethylbenzimidazole. Reduced FMN + Oxygen <=> Dimethylbenzimidazole + D-Erythrose 4-phosphate + H2O (R09083, EC 1.13.11.79). Catalysed by 5,6-dimethylbenzimidazole synthase: bluB (JMUB5695_04412).
- 2-Hydroxyhepta-2,4-dienedioate <=> 2,4-Dihydroxyhept-2-enedioate. 2-Hydroxyhepta-2,4-dienedioate + H2O <=> 2,4-Dihydroxyhept-2-enedioate (R06897, EC 4.2.1.-). Catalysed by 2-oxo-hept-3-ene-1,7-dioate hydratase: hpcG (JMUB5695_00862).
- 2-Oxohept-3-enedioate <=> 2,4-Dihydroxyhept-2-enedioate. 2-Oxohept-3-enedioate + H2O <=> 2,4-Dihydroxyhept-2-enedioate (R04132, EC 4.2.1.-). Catalysed by 2-oxo-hept-3-ene-1,7-dioate hydratase: hpcG.
- S-(Hydroxymethyl)glutathione <=> S-Formylglutathione. S-(Hydroxymethyl)glutathione + NAD+ <=> S-Formylglutathione + NADH + H+ (R06983, EC 1.1.1.284). Catalysed by S-(hydroxymethyl)glutathione dehydrogenase / alcohol dehydrogenase: adhB, JMUB5695_02108.
- Molybdoenzyme molybdenum cofactor <=> Guanylyl molybdenum cofactor. Molybdoenzyme molybdenum cofactor + GTP <=> Guanylyl molybdenum cofactor + Diphosphate (R11581, EC 2.7.7.77). Catalysed by molybdenum cofactor guanylyltransferase: mobA (JMUB5695_01909).
- Molybdoenzyme molybdenum cofactor <=> Cytidylyl molybdenum cofactor. Molybdoenzyme molybdenum cofactor + CTP <=> Cytidylyl molybdenum cofactor + Diphosphate (R11582, EC 2.7.7.76). Catalysed by molybdenum cofactor cytidylyltransferase: JMUB5695_04354.
- Dopamine <=> 3,4-Dihydroxyphenylacetaldehyde. Dopamine + H2O + Oxygen <=> 3,4-Dihydroxyphenylacetaldehyde + Ammonia + Hydrogen peroxide (R04300, EC 1.4.3.4). Catalysed by monoamine oxidase: aofH_1, aofH_2.
- Dopamine <=> 3-Methoxytyramine. S-Adenosyl-L-methionine + Dopamine <=> S-Adenosyl-L-homocysteine + 3-Methoxytyramine (R04301, EC 2.1.1.6). Catalysed by catechol O-methyltransferase: JMUB5695_02619.
- 3-Methoxytyramine <=> 3-Methoxy-4-hydroxyphenylacetaldehyde. 3-Methoxytyramine + H2O + Oxygen <=> 3-Methoxy-4-hydroxyphenylacetaldehyde + Hydrogen peroxide + Ammonia (R04890, EC 1.4.3.4). Catalysed by monoamine oxidase: aofH_1, aofH_2.
- Homovanillate <=> 3,4-Dihydroxyphenylacetate. S-Adenosyl-L-methionine + 3,4-Dihydroxyphenylacetate <=> S-Adenosyl-L-homocysteine + Homovanillate (R03304, EC 2.1.1.6). Catalysed by catechol O-methyltransferase: JMUB5695_02619.
- 5-Oxoproline <=> L-Glutamate. ATP + 5-Oxoproline + 2 H2O <=> ADP + Orthophosphate + L-Glutamate (R00251, EC 3.5.2.9). Catalysed by 5-oxoprolinase (ATP-hydrolysing) subunit A: JMUB5695_00462.
- Propanoate <=> Propanoyl-CoA. ATP + Propanoate + CoA <=> AMP + Diphosphate + Propanoyl-CoA (R00925, EC 6.2.1.1). Catalysed by acetyl-CoA synthetase: acsA, JMUB5695_01558, JMUB5695_04655.
- Propanoate <=> Propanoyl phosphate. ATP + Propanoate <=> ADP + Propanoyl phosphate (R01353, EC 2.7.2.1). Catalysed by acetate kinase: ackA.
- D-Tagatose 6-phosphate <=> D-Tagatose 1,6-bisphosphate. D-Tagatose 6-phosphate + ATP <=> D-Tagatose 1,6-bisphosphate + ADP (R03236, EC 2.7.1.11). Catalysed by 6-phosphofructokinase 2: pfkB; ATP-dependent phosphofructokinase / diphosphate-dependent phosphofructokinase: pfkA.
- D-Tagatose 6-phosphate <=> D-Tagatose 1,6-bisphosphate. CTP + D-Tagatose 6-phosphate <=> CDP + D-Tagatose 1,6-bisphosphate (R03237, EC 2.7.1.11). Catalysed by 6-phosphofructokinase 2: pfkB.
- D-Tagatose 6-phosphate <=> D-Tagatose 1,6-bisphosphate. UTP + D-Tagatose 6-phosphate <=> UDP + D-Tagatose 1,6-bisphosphate (R03238, EC 2.7.1.11). Catalysed by 6-phosphofructokinase 2: pfkB.
- D-Tagatose 6-phosphate <=> D-Tagatose 1,6-bisphosphate. ITP + D-Tagatose 6-phosphate <=> IDP + D-Tagatose 1,6-bisphosphate (R03239, EC 2.7.1.11). Catalysed by 6-phosphofructokinase 2: pfkB.
- myo-Inositol 4-phosphate <=> myo-Inositol. myo-Inositol 4-phosphate + H2O <=> myo-Inositol + Orthophosphate (R01186, EC 3.1.3.25). Catalysed by myo-inositol-1(or 4)-monophosphatase: impA, suhB.
- 4-Aminobutyraldehyde <=> 4-Aminobutanoate. 4-Aminobutyraldehyde + NADP+ + H2O <=> 4-Aminobutanoate + NADPH + H+ (R01986, EC 1.2.1.3). Catalysed by aldehyde dehydrogenase (NAD+): aldA_1, JMUB5695_00739, JMUB5695_00763, JMUB5695_00811, JMUB5695_00877, JMUB5695_01026, aldA_2, JMUB5695_01829, JMUB5695_03530, JMUB5695_04486, JMUB5695_04590, JMUB5695_04640.
- 4-Aminobutyraldehyde <=> 4-Aminobutanoate. 4-Aminobutyraldehyde + NAD+ + H2O <=> 4-Aminobutanoate + NADH + H+ (R02549, EC 1.2.1.3). Catalysed by aldehyde dehydrogenase (NAD+): aldA_1, JMUB5695_00739, JMUB5695_00763, JMUB5695_00811, JMUB5695_00877, JMUB5695_01026, aldA_2, JMUB5695_01829, JMUB5695_03530, JMUB5695_04486, JMUB5695_04590, JMUB5695_04640.
- L-Noradrenaline <=> 3,4-Dihydroxymandelaldehyde. L-Noradrenaline + H2O + Oxygen <=> 3,4-Dihydroxymandelaldehyde + Ammonia + Hydrogen peroxide (R02532, EC 1.4.3.4). Catalysed by monoamine oxidase: aofH_1, aofH_2.
- 3,4-Dihydroxymandelaldehyde <=> L-Adrenaline. L-Adrenaline + H2O + Oxygen <=> 3,4-Dihydroxymandelaldehyde + Methylamine + Hydrogen peroxide (R02919, EC 1.4.3.4). Catalysed by monoamine oxidase: aofH_1, aofH_2.
- L-Adrenaline <=> L-Metanephrine. S-Adenosyl-L-methionine + L-Adrenaline <=> S-Adenosyl-L-homocysteine + L-Metanephrine (R02920, EC 2.1.1.6). Catalysed by catechol O-methyltransferase: JMUB5695_02619.
- L-Metanephrine <=> 3-Methoxy-4-hydroxyphenylglycolaldehyde. L-Metanephrine + H2O + Oxygen <=> 3-Methoxy-4-hydroxyphenylglycolaldehyde + Hydrogen peroxide + Methylamine (R04894, EC 1.4.3.4). Catalysed by monoamine oxidase: aofH_1, aofH_2.
- 3,4-Dihydroxymandelaldehyde <=> 3,4-Dihydroxyphenylethyleneglycol. 3,4-Dihydroxyphenylethyleneglycol + NAD+ <=> 3,4-Dihydroxymandelaldehyde + NADH + H+ (R04880, EC 1.1.1.1). Catalysed by alcohol dehydrogenase: JMUB5695_02406, adh; S-(hydroxymethyl)glutathione dehydrogenase / alcohol dehydrogenase: adhB, JMUB5695_02108; alcohol dehydrogenase, propanol-preferring: adhA.
- 3,4-Dihydroxyphenylethyleneglycol <=> 3-Methoxy-4-hydroxyphenylethyleneglycol. S-Adenosyl-L-methionine + 3,4-Dihydroxyphenylethyleneglycol <=> S-Adenosyl-L-homocysteine + 3-Methoxy-4-hydroxyphenylethyleneglycol (R04881, EC 2.1.1.6). Catalysed by catechol O-methyltransferase: JMUB5695_02619.
- 3,4-Dihydroxymandelate <=> 3-Methoxy-4-hydroxymandelate. S-Adenosyl-L-methionine + 3,4-Dihydroxymandelate <=> S-Adenosyl-L-homocysteine + 3-Methoxy-4-hydroxymandelate (R04887, EC 2.1.1.6). Catalysed by catechol O-methyltransferase: JMUB5695_02619.
- L-Noradrenaline <=> L-Normetanephrine. S-Adenosyl-L-methionine + L-Noradrenaline <=> S-Adenosyl-L-homocysteine + L-Normetanephrine (R02534, EC 2.1.1.6). Catalysed by catechol O-methyltransferase: JMUB5695_02619.
- L-Normetanephrine <=> 3-Methoxy-4-hydroxyphenylglycolaldehyde. L-Normetanephrine + H2O + Oxygen <=> 3-Methoxy-4-hydroxyphenylglycolaldehyde + Ammonia + Hydrogen peroxide (R04893, EC 1.4.3.4). Catalysed by monoamine oxidase: aofH_1, aofH_2.
- L-Glutamate 5-semialdehyde <=> L-Glutamate. L-Glutamate 5-semialdehyde + NAD+ + H2O <=> L-Glutamate + NADH + H+ (R00245, EC 1.2.1.88). Catalysed by 1-pyrroline-5-carboxylate dehydrogenase: rocA.
- 3'-Phosphoadenylyl sulfate <=> Adenylyl sulfate. 3'-Phosphoadenylyl sulfate + H2O <=> Adenylyl sulfate + Orthophosphate (R00508, EC 3.1.3.7). Catalysed by 3'(2'), 5'-bisphosphate nucleotidase: JMUB5695_01659, JMUB5695_02229; bifunctional oligoribonuclease and PAP phosphatase NrnA: JMUB5695_03227.
- UDP-L-arabinose <=> UDP-L-arabinofuranose (R09009, EC 5.4.99.9). Catalysed by UDP-galactopyranose mutase: glf.
- sn-Glycerol 3-phosphate <=> Glycerol. sn-Glycerol 3-phosphate + H2O <=> Glycerol + Orthophosphate (R00841, EC 3.1.3.21). Catalysed by glycerol-1-phosphatase: JMUB5695_02629.
- sn-Glycerol 3-phosphate <=> Glycerone phosphate. sn-Glycerol 3-phosphate + NAD+ <=> Glycerone phosphate + NADH + H+ (R00842, EC 1.1.1.94). Catalysed by glycerol-3-phosphate dehydrogenase (NAD(P)+): gpsA_1 (JMUB5695_03348), gpsA_2 (JMUB5695_04077).
- sn-Glycerol 3-phosphate <=> Glycerone phosphate. sn-Glycerol 3-phosphate + NADP+ <=> Glycerone phosphate + NADPH + H+ (R00844, EC 1.1.1.94). Catalysed by glycerol-3-phosphate dehydrogenase (NAD(P)+): gpsA_1, gpsA_2.
- sn-Glycerol 3-phosphate <=> Glycerol. ATP + Glycerol <=> ADP + sn-Glycerol 3-phosphate (R00847, EC 2.7.1.30). Catalysed by glycerol kinase: glpK (JMUB5695_00325).
- sn-Glycerol 3-phosphate <=> Glycerone phosphate. sn-Glycerol 3-phosphate + FAD <=> Glycerone phosphate + FADH2 (R00848, EC 1.1.5.3). Catalysed by glycerol-3-phosphate dehydrogenase: glpD1 (JMUB5695_02078), glpD2 (JMUB5695_03718).
- Acylglycerone phosphate <=> O-Alkylglycerone phosphate. Acylglycerone phosphate + Long-chain alcohol <=> O-Alkylglycerone phosphate + Long-chain acid anion (R04311, EC 2.5.1.26). Catalysed by alkyldihydroxyacetonephosphate synthase: JMUB5695_02076.
- 1,2-Diacyl-sn-glycerol <=> Phosphatidate. ATP + 1,2-Diacyl-sn-glycerol <=> ADP + Phosphatidate (R02240, EC 2.7.1.107). Catalysed by diacylglycerol kinase (ATP): dagK (JMUB5695_02075).
- N-Acetyl-D-glucosamine 6-phosphate <=> D-Glucosamine 6-phosphate. N-Acetyl-D-glucosamine 6-phosphate + H2O <=> D-Glucosamine 6-phosphate + Acetate (R02059, EC 3.5.1.25). Catalysed by N-acetylglucosamine-6-phosphate deacetylase: agaA (JMUB5695_03740).
- cis-4-Hydroxy-D-proline <=> 1-Pyrroline-4-hydroxy-2-carboxylate. cis-4-Hydroxy-D-proline + Oxygen <=> 1-Pyrroline-4-hydroxy-2-carboxylate + Hydrogen peroxide (R04221, EC 1.4.3.3). Catalysed by D-amino-acid oxidase: aao.
- 3-(Methylthio)propanoate <=> 1,2-Dihydroxy-5-(methylthio)pent-1-en-3-one. 1,2-Dihydroxy-5-(methylthio)pent-1-en-3-one + Oxygen <=> 3-(Methylthio)propanoate + Formate + CO (R07363, EC 1.13.11.53). Catalysed by 1,2-dihydroxy-3-keto-5-methylthiopentene dioxygenase: mtnD.
- CDP-diacylglycerol <=> Phosphatidylglycerophosphate. CDP-diacylglycerol + sn-Glycerol 3-phosphate <=> CMP + Phosphatidylglycerophosphate (R01801, EC 2.7.8.5). Catalysed by CDP-diacylglycerol---glycerol-3-phosphate 3-phosphatidyltransferase: pgsA2 (JMUB5695_03167).
- CDP-diacylglycerol + Phosphatidylglycerol <=> Cardiolipin. Phosphatidylglycerol + CDP-diacylglycerol <=> Cardiolipin + CMP (R02030, EC 2.7.8.41). Catalysed by cardiolipin synthase (CMP-forming): JMUB5695_02534.
- D-Glucose 6-phosphate <=> D-Glucose. ATP + D-Glucose <=> ADP + D-Glucose 6-phosphate (R00299, EC 2.7.1.2). Catalysed by glucokinase: JMUB5695_03935.
- D-Glucose 6-phosphate <=> D-Fructose 6-phosphate (R00771, EC 5.3.1.9). Catalysed by glucose-6-phosphate isomerase: pgi.
- D-Glucose 6-phosphate <=> 1D-myo-Inositol 3-phosphate (R07324, EC 5.5.1.4). Catalysed by myo-inositol-1-phosphate synthase: ino1 (JMUB5695_04682).
- D-Ornithine <=> 5-Amino-2-oxopentanoic acid. D-Ornithine + H2O + Oxygen <=> 5-Amino-2-oxopentanoic acid + Ammonia + Hydrogen peroxide (R02457, EC 1.4.3.3). Catalysed by D-amino-acid oxidase: aao.
- Glutathione <=> Cys-Gly. Glutathione + H2O <=> Cys-Gly + L-Glutamate (R00494, EC 3.4.19.13). Catalysed by gamma-glutamyltranspeptidase / glutathione hydrolase: ggtA (JMUB5695_00609).
- Cys-Gly <=> Glycine + L-Cysteine. Cys-Gly + H2O <=> L-Cysteine + Glycine (R00899, EC 3.4.11.1, 3.4.11.2). Catalysed by leucyl aminopeptidase: pepA_1 (JMUB5695_02143); aminopeptidase N: pepN (JMUB5695_01885).
- Glutathione <=> (5-L-Glutamyl)-L-amino acid. Glutathione + L-Amino acid <=> Cys-Gly + (5-L-Glutamyl)-L-amino acid (R01262, EC 2.3.2.2). Catalysed by gamma-glutamyltranspeptidase / glutathione hydrolase: ggtA.
- R-S-Glutathione <=> R-S-Cysteinylglycine. R-S-Glutathione + H2O <=> R-S-Cysteinylglycine + L-Glutamate (R03916, EC 2.3.2.2). Catalysed by gamma-glutamyltranspeptidase / glutathione hydrolase: ggtA.
- R-S-Cysteinylglycine <=> S-Substituted L-cysteine. R-S-Cysteinylglycine + H2O <=> S-Substituted L-cysteine + Glycine (R04951, EC 3.4.11.1, 3.4.11.2). Catalysed by leucyl aminopeptidase: pepA_1; aminopeptidase N: pepN.
- L-Fuculose 1-phosphate <=> Glycerone phosphate. L-Fuculose 1-phosphate <=> Glycerone phosphate + (S)-Lactaldehyde (R02262, EC 4.1.2.17). Catalysed by L-fuculose-phosphate aldolase: JMUB5695_02946, fucA.
- Nitroalkane <=> Nitrite. Ethylnitronate + Oxygen + Reduced FMN <=> Acetaldehyde + Nitrite + FMN + H2O (R00025, EC 1.13.12.16). Catalysed by nitronate monooxygenase: JMUB5695_03205, JMUB5695_04538.
- L-Asparagine <=> L-Aspartate. L-Asparagine + H2O <=> L-Aspartate + Ammonia (R00485, EC 3.5.1.1). Catalysed by L-asparaginase: ansA (JMUB5695_02753).
- L-Asparagine <=> L-Aspartate. ATP + L-Aspartate + L-Glutamine + H2O <=> AMP + Diphosphate + L-Asparagine + L-Glutamate (R00578, EC 6.3.5.4). Catalysed by asparagine synthase (glutamine-hydrolysing): asnB (JMUB5695_02154).

This pathway is Metabolic pathways - Mycobacterium heckeshornense.
KEGG pathway mhek01100
